One subsystem of Path2Models BMID000000140834, a genome-scale metabolic model of Synechococcus sp. (strain ATCC 27264 / PCC 7002 / PR-6): 18 reactions and 26 genes.
The model assigns no subsystems; reactions are grouped by the KEGG pathway of their KEGG reaction, so a group may be only a fragment of its pathway. Arrows are two-way because the pipeline did not curate directions.

1. Succinate:CoA ligase (ADP-forming), EC 6.2.1.4, 6.2.1.5
   ADP + phosphate + succinyl-CoA(5-) ⇌ CoA + succinate(2-) + ATP  (intracellular)
   Genes: SYNPCC7002_A0890 or SYNPCC7002_A0891
   KEGG R00405

2. Succinate:(acceptor) oxidoreductase, EC 1.3.5.1, 1.3.99.1
   H(+) + succinate(2-) + FAD ⇌ H(+) + FADH2 + fumarate(2-)  (intracellular)
   Genes: SYNPCC7002_A1094 or SYNPCC7002_A2569
   KEGG R00408

3. succinyl-CoA:malate CoA-transferase, EC 2.8.3.-
   succinyl-CoA(5-) + (S)-malate ⇌ (S)-malyl-CoA + succinate(2-)  (intracellular)
   Genes: SYNPCC7002_A0890 or SYNPCC7002_A0891
   KEGG R00406

4. isocitrate hydro-lyase (cis-aconitate-forming), EC 4.2.1.3
   H2O + cis-aconitate(3-) ⇌ isocitrate(3-)  (intracellular)
   Genes: SYNPCC7002_A1683
   KEGG R01900

5. Isocitrate:NADP+ oxidoreductase (decarboxylating), EC 1.1.1.42
   CO(2) + 2-oxoglutarate + NADPH ⇌ NADP(+) + isocitrate(3-)  (intracellular)
   Genes: SYNPCC7002_A0838
   KEGG R00267

6. 5,10-methylenetetrahydrofolate:NADP+ oxidoreductase, EC 1.5.1.5
   (6R)-5,10-methylenetetrahydrofolate + NADP(+) ⇌ (6R)-5,10-methenyltetrahydrofolate + NADPH  (intracellular)
   Genes: SYNPCC7002_A0889
   KEGG R01220

7. 5,10-Methenyltetrahydrofolate 5-hydrolase (decyclizing), EC 3.5.4.9, 6.3.4.3
   H2O + (6R)-5,10-methenyltetrahydrofolate ⇌ H(+) + 10-formyltetrahydrofolate(2-)  (intracellular)
   Genes: SYNPCC7002_A0889
   KEGG R01655

8. Formate:tetrahydrofolate ligase (ADP-forming), EC 3.5.4.9, 6.3.4.3
   ATP + formate + (6S)-5,6,7,8-tetrahydrofolate ⇌ 10-formyltetrahydrofolate(2-) + ADP + phosphate  (intracellular)
   Genes: SYNPCC7002_A0007 or SYNPCC7002_A1691 or SYNPCC7002_A2030
   KEGG R00943

9. citrate hydro-lyase (cis-aconitate-forming), EC 4.2.1.3, 4.2.1.4
   H2O + cis-aconitate(3-) ⇌ citrate  (intracellular)
   Genes: SYNPCC7002_A1683
   KEGG R01325

10. acetyl-CoA:oxaloacetate C-acetyltransferase [(pro-S)-carboxymethyl-forming, ADP-phosphorylating], EC 2.3.3.8, 4.1.3.6
   CoA + citrate + ATP ⇌ acetyl-CoA(4-) + oxaloacetate + ADP + phosphate  (intracellular)
   Genes: SYNPCC7002_A2623
   KEGG R00352

11. Acetate:CoA ligase (AMP-forming), EC 6.2.1.1
   diphosphate(3-) + AMP + acetyl-CoA(4-) ⇌ CoA + acetate + ATP  (intracellular)
   Genes: SYNPCC7002_A1838
   KEGG R00235

12. Acetyl-CoA:carbon-dioxide ligase (ADP-forming), EC 6.4.1.2
   H(+) + malonyl-CoA(5-) + ADP + phosphate ⇌ acetyl-CoA(4-) + ATP + bicarbonate  (intracellular)
   Genes: SYNPCC7002_A0052 or SYNPCC7002_A0058 or SYNPCC7002_A2127 or SYNPCC7002_A2443
   KEGG R00742

13. pyruvate:ferredoxin 2-oxidoreductase (CoA-acetylating), EC 1.2.7.-, 1.2.7.1
   H(+) + CO(2) + reduced ferredoxin + acetyl-CoA(4-) ⇌ CoA + oxidized ferredoxin + pyruvate  (intracellular)
   Genes: SYNPCC7002_A0110 or SYNPCC7002_A0353 or SYNPCC7002_A0655 or SYNPCC7002_A1126 or SYNPCC7002_A1443
   KEGG R01196

14. 2-oxoglutarate:ferredoxin oxidoreductase (decarboxylating), EC 1.2.7.3
   2 H(+) + CO(2) + 2 reduced ferredoxin + succinyl-CoA(5-) ⇌ CoA + 2 oxidized ferredoxin + 2-oxoglutarate  (intracellular)
   Genes: SYNPCC7002_A1126
   KEGG R01197

15. ATP:pyruvate,water phosphotransferase, EC 2.7.9.2
   H2O + pyruvate + ATP ⇌ 2 H(+) + AMP + phosphoenolpyruvate + phosphate  (intracellular)
   Genes: SYNPCC7002_A0250 or SYNPCC7002_A1658
   KEGG R00199

16. phosphate:oxaloacetate carboxy-lyase (adding phosphate;phosphoenolpyruvate-forming), EC 4.1.1.31
   H(+) + oxaloacetate + phosphate ⇌ CO(2) + H2O + phosphoenolpyruvate  (intracellular)
   Genes: SYNPCC7002_A1414
   KEGG R00345

17. (S)-malate:NAD+ oxidoreductase, EC 1.1.1.299, 1.1.1.37, 1.1.1.38
   H(+) + NADH(2-) + oxaloacetate ⇌ NAD(+) + (S)-malate  (intracellular)
   Genes: SYNPCC7002_A2093
   KEGG R00342

18. 5-methyltetrahydrofolate:NAD+ oxidoreductase, EC 1.5.1.20
   H(+) + NADH(2-) + (6R)-5,10-methylenetetrahydrofolate ⇌ 5-methyltetrahydrofolate(2-) + NAD(+)  (intracellular)
   Genes: SYNPCC7002_A0038
   KEGG R07168

Subsystem: Carbon fixation pathways in prokaryotes